One subsystem of SRR9222511.asm1 (Gibbons-Lab/2021_microbiome_course_data), a genome-scale metabolic model of an organism or community that the file does not name: 5 reactions.
The model file names no subsystems; reactions are grouped by the subsystem or pathway that their identifiers have in BiGG, VMH, KEGG or MetaCyc, so a group may be only a fragment of its pathway.

1. Acetamide transport, extracellular
   Acetamide [extracellular space] -> Acetamide [cytosol]
   MetaNetX MNXR95496

2. Release of biotin across the basolatral membrane
   Biotin [cytosol] <-> Biotin [extracellular space]
   Rhea 28458, 28459; MetaNetX MNXR96333

3. DH23t
   2,3-Dihydroxybenzoate [cytosol] + H+ [cytosol] -> 2,3-dihydroxybenzoate [extracellular space]

4. M4POt
   4-methylphenol [cytosol] -> 4-methylphenol [extracellular space]

5. TMAMt
   Trimethylamine [extracellular space] <-> Trimethylamine [cytosol]

Subsystem: Transport of unknown mechanism